One subsystem of iRS1563 (opencobra/m_model_collection), a genome-scale metabolic model of Zea mays: 7 reactions and 12 genes.
The model file names no subsystems; reactions are grouped by the subsystem or pathway that their identifiers have in BiGG, VMH, KEGG or MetaCyc, so a group may be only a fragment of its pathway.

reaction | equation | compartment | EC | gene rule | PMID
GTP 7,8-8,9-dihydrolase (diphosphate-forming) | 3 H2O + GTP -> Diphosphate + Formate + 2 H+ + 2,5-Diamino-6-(5'-phosphoribosylamino)-4-pyrimidineone | cytoplasm | - | LOC103637109 [GRMZM2G045090] | -
2,5-Diamino-6-hydroxy-4-(5-phosphoribosylamino)-pyrimidine 2-aminohydrolase | H2O + H+ + 2,5-Diamino-6-(5'-phosphoribosylamino)-4-pyrimidineone -> NH3 + 5-Amino-6-(5'-phosphoribosylamino)uracil | cytoplasm | - | - | -
5-amino-6-(5-phosphoribitylamino)uracil:NADP+ 1'-oxidoreductase | NADPH + H+ + 5-Amino-6-(5'-phosphoribosylamino)uracil -> 5-Amino-6-(5'-phosphoribitylamino)uracil + NADP+ | cytoplasm | - | LOC100279513 [GRMZM2G033208] and LOC100279513 [GRMZM2G033208] | -
Hydroquinone:oxygen oxidoreductase | 2 p-Benzenediol + Oxygen -> 2 p-Benzoquinone + 2 H2O | cytoplasm | - | LOC103649574 [GRMZM2G166597] | -
D-ribulose 5-phosphate formate-lyase (L-3,4-dihydroxybutan-2-one 4-phosphate-forming) | D-Ribulose 5-phosphate -> Formate + H+ + 3,4-Dihydroxy-2-butanone 4-phosphate | cytoplasm | - | LOC101202729 [GRMZM2G090068] or LOC100191772 [GRMZM2G320099] | -
6,7-Dimethyl-8-(1-D-ribityl)lumazine:6,7-dimethyl-8-(1-D-ribityl) | 5-Amino-6-(1-D-ribitylamino)uracil + 3,4-Dihydroxy-2-butanone 4-phosphate -> 2 H2O + Orthophosphate + H+ + 6,7-Dimethyl-8-(1-D-ribityl)lumazine | cytoplasm | - | LOC100284704 [GRMZM2G102404] and LOC100280755 [GRMZM2G037379] | -
6,7-Dimethyl-8-(1-D-ribityl)lumazine:6,7-dimethyl-8-(1-D- ribityl)lumazine 2,3-butanediyltransferase | H+ + 2 6,7-Dimethyl-8-(1-D-ribityl)lumazine -> 5-Amino-6-(1-D-ribitylamino)uracil + Riboflavin | cytoplasm | - | LOC100279508 [GRMZM2G146192] or (LOC100192939 [GRMZM2G015804] or LOC103650331 [GRMZM2G426467] or LOC100192939 [GRMZM2G015804] or AC234160.1_FG003 [AC234160_DOT_1_FG003] or LOC103650331 [GRMZM2G426467] or LOC103650331 [GRMZM2G426467]) or (LOC103630392 [GRMZM2G115065] or LOC103630392 [GRMZM2G115065]) | -

Subsystem: Riboflavin metabolism